One subsystem of Path2Models BMID000000142450, a genome-scale metabolic model of Lactococcus garvieae (strain Lg2): 9 reactions and 11 genes.
The model assigns no subsystems; reactions are grouped by the KEGG pathway of their KEGG reaction, so a group may be only a fragment of its pathway. Arrows are two-way because the pipeline did not curate directions.

reaction | equation | compartment | EC | gene rule | PMID
2-Phospho-D-glycerate 2,3-phosphomutase | 3-phospho-D-glycerate ⇌ 2-phospho-D-glycerate | intracellular | 5.4.2.1, 5.4.2.4 | LCGL_0207 or LCGL_0417 or LCGL_0473 or LCGL_0490 | -
ATP:(R)-glycerate 3-phosphotransferase | H(+) + 3-phospho-D-glycerate + ADP ⇌ D-glycerate + ATP | intracellular | 2.7.1.31 | LCGL_0594 | -
L-threonine ammonia-lyase (2-oxobutanoate-forming) | NH4(+) + 2-oxobutanoate ⇌ L-threonine zwitterion | intracellular | 4.3.1.19 | LCGL_1832 | -
Acetyl-CoA:glycine C-acetyltransferase | H(+) + CoA + L-2-amino-3-oxobutanoate ⇌ acetyl-CoA(4-) + glycine | intracellular | 2.3.1.29, 2.3.1.37 | LCGL_1831 | -
5,10-Methylenetetrahydrofolate:glycine hydroxymethyltransferase | (6R)-5,10-methylenetetrahydrofolate + H2O + glycine ⇌ L-serine + (6S)-5,6,7,8-tetrahydrofolate | intracellular | 2.1.2.1 | LCGL_1549 | -
L-serine ammonia-lyase | NH4(+) + pyruvate ⇌ L-serine | intracellular | 4.2.1.13, 4.3.1.15, 4.3.1.17, 4.3.1.19 | LCGL_0718 or LCGL_0719 or LCGL_1832 | -
L-Serine:glyoxylate aminotransferase | L-serine + glyoxylate ⇌ glycine + 3-hydroxypyruvate | intracellular | 2.6.1.45 | LCGL_1549 | -
S-aminomethyldihydrolipoylprotein:(6S)-tetrahydrofolate aminomethyltransferase (ammonia-forming) | NH4(+) + dihydrolipoylprotein + (6R)-5,10-methylenetetrahydrofolate ⇌ (6S)-5,6,7,8-tetrahydrofolate + S(8)-aminomethyldihydrolipoylprotein | intracellular | 2.1.2.10 | LCGL_1549 | -
dihydrolipoylprotein:NAD+ oxidoreductase | H(+) + NADH(2-) + lipoylprotein ⇌ dihydrolipoylprotein + NAD(+) | intracellular | 1.8.1.4 | LCGL_0029 | -

Genes: LCGL_0207, LCGL_0417, LCGL_0473, LCGL_0490, LCGL_0594, LCGL_1549, LCGL_1832, LCGL_1831, LCGL_0718, LCGL_0719, LCGL_0029

Subsystem: Glycine, serine and threonine metabolism